Terpenoid backbone biosynthesis in an organism or community that the file does not name
Subsystem of FSW8-bin-1_model_KBase_model (celawson87/reverseEcology), a genome-scale metabolic model of an organism or community that the file does not name. It holds 12 reactions and 8 genes.
The model file names no subsystems; reactions are grouped by the subsystem or pathway that their identifiers have in BiGG, VMH, KEGG or MetaCyc, so a group may be only a fragment of its pathway.

1. dimethyallyl diphosphate:NADP+ oxidoreductase, EC 1.17.1.2
   NADPH + H+ + 1-Hydroxy-2-methyl-2-butenyl 4-diphosphate => H2O + NADP + DMAPP  (cytosol_0)
   Genes: FSW8-bin-1.genome.CDS.1552

2. 1-Deoxy-D-xylulose-5-phosphate isomeroreductase, EC 1.1.1.267
   NADP + 2-C-methyl-D-erythritol4-phosphate <=> NADPH + H+ + 1-deoxy-D-xylulose5-phosphate  (cytosol_0)
   Genes: FSW8-bin-1.genome.CDS.1689

3. 1-hydroxy-2-methyl-2-(E)-butenyl 4-diphosphate reductase (dmpp), EC 1.17.1.2
   NADH + H+ + 1-Hydroxy-2-methyl-2-butenyl 4-diphosphate => H2O + NAD + DMAPP  (cytosol_0)
   Genes: FSW8-bin-1.genome.CDS.1552

4. ATP:(R)-mevalonate 5-phosphotransferase, EC 2.7.1.36
   ATP + Mevalonic acid <=> ADP + H+ + 5-phosphomevalonate  (cytosol_0)
   Genes: FSW8-bin-1.genome.CDS.1903

5. isopentenyl diphosphate NAD oxidoreductase, EC 1.17.1.2
   NADH + H+ + 1-Hydroxy-2-methyl-2-butenyl 4-diphosphate => H2O + NAD + Isopentenyldiphosphate  (cytosol_0)
   Genes: FSW8-bin-1.genome.CDS.1552

6. trans trans Farnesyl diphosphate isopentenyl diphosphate farnesyltranstransferase, EC 2.5.1.29
   Isopentenyldiphosphate + Farnesyldiphosphate => PPi + H+ + Geranylgeranyl diphosphate  (cytosol_0)
   Genes: FSW8-bin-1.genome.CDS.2118

7. Undecaprenyl diphosphate synthase, EC 2.5.1.31
   8 Isopentenyldiphosphate + Farnesyldiphosphate <=> 8 PPi + 8 H+ + Bactoprenyl diphosphate  (cytosol_0)
   Genes: FSW8-bin-1.genome.CDS.1817

8. Geranyl-diphosphate:isopentenyl-diphosphate geranyltrans-transferase, EC 2.5.1.10
   Isopentenyldiphosphate + Geranyldiphosphate => PPi + H+ + Farnesyldiphosphate  (cytosol_0)
   Genes: FSW8-bin-1.genome.CDS.2118

9. CTP: 2-C-Methyl-D-erythritol 4-phosphate cytidylyltransferase, EC 2.7.7.60
   CTP + 2-C-methyl-D-erythritol4-phosphate <=> PPi + 4--cytidine5-diphospho-2-C-methyl-D-erythritol  (cytosol_0)
   Genes: FSW8-bin-1.genome.CDS.2115

10. ATP 4 Cytidine 5 diphospho 2 C methyl D erythritol 2 phosphotransferase, EC 2.7.1.148
   ATP + 4--cytidine5-diphospho-2-C-methyl-D-erythritol <=> ADP + H+ + 2-phospho-4--cytidine5-diphospho-2-C-methyl-D-erythritol  (cytosol_0)
   Genes: FSW8-bin-1.genome.CDS.1893

11. 2 Phospho 4 cytidine 5 diphospho 2 C methyl D erythritol CMP lyase cyclizing, EC 4.6.1.12
   2-phospho-4--cytidine5-diphospho-2-C-methyl-D-erythritol <=> CMP + 2-C-methyl-D-erythritol2-4-cyclodiphosphate  (cytosol_0)
   Genes: FSW8-bin-1.genome.CDS.2114

12. isopentenyl-diphosphate:NAD(P)+ oxidoreductase, EC 1.17.1.2
   NADPH + H+ + 1-Hydroxy-2-methyl-2-butenyl 4-diphosphate => H2O + NADP + Isopentenyldiphosphate  (cytosol_0)
   Genes: FSW8-bin-1.genome.CDS.1552